Cardiolipin Biosynthesis CL(12:0/16:0/16:0/24:0) (SMP0006366, PW007164)

Organism: Saccharomyces cerevisiae
Category: Metabolite Pathway / Metabolic

Description
The biosynthesis of cardiolipin (CL) begins in the endoplasmic reticulum. Glycerone phosphate interacts with an NADPH resulting in the release of NADP and glycerol 3-phosphate. Glycerol 3-phosphate reacts with glycerol-3-phosphate O-acyltransferase resulting in the release of 1-acyl-sn-glycerol 3-phosphate (lysophosphatidic acid or LysoPA). The resulting compound reacts with an acyl-CoA via lysophosphatidate acyltransferase, resulting in the release of a phosphatidic acid (PA or 1,2-diacyl-sn-glycerol 3-phosphate). Phosphatidic acid is transported to the mitochondrial outer membrane. Once in, it gets transported into the mitochondrial inner membrane. The phosphatidic acid reacts with cytidine triphosphate through a phosphatidate cytidyltransferase resulting in the release of a CDP-diacylglycerol (CDP-DG). The resulting compound reacts with a glycerol 3-phosphate through a CDP-diacylglycerol-glycerol-3-phosphate 3-phosphatidyltransferase resulting in the release of cytidine monophosphate and phosphatidylglycerophosphate (PGP). PGP reacts with phosphatidylglycerophosphatase GEP4 resulting in the release of phosphatidylglycerol (PG). PG reacts with a CDP-DG through a cardiolipin synthase resulting in the release of CL and cytidine monophosphate. Cardiolipin remodelling begins with the removal of an acyl chain to form 1-monolysocardiolipin (1-MLCL) via the lipase Cld1p. This is followed by the enzyme Taz1p transferring an acyl chain from a phospholipid (e.g. phosphatidylcholine) to reform cardiolipin.

Proteins
Glycerol-3-phosphate O-acyltransferase 2 (GPT2, P36148); Glycerol-3-phosphate O-acyltransferase 1 (SCT1, P32784); acyl-CoA:lyso-phospholipid acyltransferase (ALE1, Q08548); Probable 1-acyl-sn-glycerol-3-phosphate acyltransferase (SLC1, P33333); Lipase 4 (TGL4, P36165); Lysophosphatidic acid:oleoyl-CoA acyltransferase 1 (LOA1, Q06508); Lipase 5 (TGL5, Q12043); CDP-diacylglycerol--glycerol-3-phosphate 3-phosphatidyltransferase (PGS1, P25578); Phosphatidate cytidylyltransferase, mitochondrial (TAM41, P53230); Phosphatidylglycerophosphatase GEP4, mitochondrial (GEP4, P38812); Protein UPS1, mitochondrial (UPS1, Q05776); Mitochondrial distribution and morphology protein 34 (MDM34, P53083); Phosphatidate cytidylyltransferase (CDS1, P38221); Mitochondrial distribution and morphology protein 35 (MDM35, O60200); Maintenance of mitochondrial morphology protein 1 (MMM1, P41800); Mitochondrial distribution and morphology protein 10 (MDM10, P18409); Mitochondrial distribution and morphology protein 12 (MDM12, Q92328); Cardiolipin synthase (CMP-forming) (CRD1, Q07560); lipase Cldp1 (CENPK1137D_3078, N1P9W4); transacylase Taz1p (CENPK1137D_1833, N1NWI7)

Metabolites
(2E)-Hexadecenoyl-CoA; 1-MLCL(0:0/16:0/16:0/24:0); 1-palmitoylglycerol 3-phosphate; 2-MLCL(16:0/16:0/24:0/0:0); CDP-DG(12:0/16:0); CDP-DG(16:0/24:0); CL(12:0/16:0/16:0/24:0); Coenzyme A; Cytidine monophosphate; Cytidine triphosphate; Glycerol 3-phosphate; Glycerone phosphate; Hydrogen Ion; NADP; NADPH; PA(12:0/16:0); PG(16:0/16:0); PGP(16:0/16:0); Palmityl-CoA; Phosphate; Pyrophosphate; Water

Reactions and transport
1. Hydrogen Ion + Glycerone phosphate + NADPH => NADP + Glycerol 3-phosphate
2. (2E)-Hexadecenoyl-CoA + Glycerol 3-phosphate => Coenzyme A + 1-palmitoylglycerol 3-phosphate; catalysed by Glycerol-3-phosphate O-acyltransferase (GPT2, SCT1)
3. Palmityl-CoA + 1-palmitoylglycerol 3-phosphate => Coenzyme A + PA(12:0/16:0); catalysed by oleoyl-CoA: lysophosphatidate acyltransferase (LOA1, ALE1, TGL4, SLC1, TGL5)
4. Transport: PA(12:0/16:0) [Mitochondrial Outer Membrane] => PA(12:0/16:0) [Inner Membrane]; transporter: Ups1/Mdm35p heterodimer (UPS1, MDM35)
5. Transport: PA(12:0/16:0) [Endoplasmic Reticulum] => PA(12:0/16:0) [Mitochondrial Outer Membrane]; transporter: ERMES COMPLEX (MMM1, MDM12, MDM10, MDM34)
6. PA(12:0/16:0) + Cytidine triphosphate + Hydrogen Ion => CDP-DG(12:0/16:0) + Pyrophosphate; catalysed by Phosphatidate cytidylyltransferase (CDS1, TAM41); EC 2.7.7.41
7. CDP-DG(12:0/16:0) + Glycerol 3-phosphate => Cytidine monophosphate + PGP(16:0/16:0) + Hydrogen Ion; catalysed by CDP-diacylglycerol--glycerol-3-phosphate 3-phosphatidyltransferase (PGS1); EC 2.7.8.5
8. Water + PGP(16:0/16:0) => PG(16:0/16:0) + Phosphate; catalysed by Phosphatidylglycerophosphatase GEP4, mitochondrial (GEP4); EC 3.1.3.27
9. PG(16:0/16:0) + CDP-DG(16:0/24:0) => Cytidine monophosphate + CL(12:0/16:0/16:0/24:0) + Hydrogen Ion; catalysed by Cardiolipin synthase (CMP-forming) (CRD1); EC 2.7.8.41
10. CL(12:0/16:0/16:0/24:0) => CL(12:0/16:0/16:0/24:0) (the change is not specified)
11. CL(12:0/16:0/16:0/24:0) => 1-MLCL(0:0/16:0/16:0/24:0); catalysed by lipase Cldp1 (CENPK1137D_3078)
12. 1-MLCL(0:0/16:0/16:0/24:0) => 2-MLCL(16:0/16:0/24:0/0:0)
13. 2-MLCL(16:0/16:0/24:0/0:0) => 2-MLCL(16:0/16:0/24:0/0:0) (the change is not specified)
14. 2-MLCL(16:0/16:0/24:0/0:0) => CL(12:0/16:0/16:0/24:0); catalysed by transacylase Taz1p (CENPK1137D_1833)

References
PMID 8196651, PMID 7961476, PMID 15210723, PMID 7476212, PMID 8789261, PMID 9169874, PMID 11544256, PMID 8196765, PMID 24374639, PMID 7608137, PMID 1332308, PMID 8972579, PMID 8203164